A KEGG organism pathway
Organism: Streptomyces sp. 71268 (Prokaryotes > Bacteria > Actinomycetota > Streptomyces)
Projected from a reference pathway through KEGG orthologs, so not all of it need apply to this organism.

Reactions:
* Propanoyl-CoA <=> Propenoyl-CoA. Propanoyl-CoA + Oxygen <=> Propenoyl-CoA + Hydrogen peroxide (R12356, EC 1.3.3.6). Catalysed by acyl-CoA oxidase: OYE22_09315.
* Propenoyl-CoA <=> 3-Hydroxypropionyl-CoA. 3-Hydroxypropionyl-CoA <=> Propenoyl-CoA + H2O (R03045, EC 4.2.1.17). Catalysed by enoyl-CoA hydratase: OYE22_31195, OYE22_08490; 3-hydroxyacyl-CoA dehydrogenase / enoyl-CoA hydratase / 3-hydroxybutyryl-CoA epimerase: OYE22_29300.
* 3-Oxopropanoate => Acetyl-CoA. 3-Oxopropanoate + CoA + NAD+ <=> Acetyl-CoA + CO2 + NADH + H+ (R00705, EC 1.2.1.18, 1.2.1.27). Catalysed by malonate-semialdehyde dehydrogenase (acetylating) / methylmalonate-semialdehyde dehydrogenase: OYE22_31175, OYE22_22785.
* 3-Oxopropanoate => Acetyl-CoA. 3-Oxopropanoate + CoA + NADP+ <=> Acetyl-CoA + CO2 + NADPH + H+ (R00706, EC 1.2.1.18). Catalysed by malonate-semialdehyde dehydrogenase (acetylating) / methylmalonate-semialdehyde dehydrogenase: OYE22_31175, OYE22_22785.
* beta-Alanine <=> 3-Oxopropanoate. beta-Alanine + 2-Oxoglutarate <=> 3-Oxopropanoate + L-Glutamate (R00908, EC 2.6.1.19, 2.6.1.55). Catalysed by 4-aminobutyrate aminotransferase: OYE22_05370; 4-aminobutyrate aminotransferase / (S)-3-amino-2-methylpropionate transaminase / 5-aminovalerate transaminase: gabT (OYE22_07555); taurine---2-oxoglutarate transaminase: OYE22_14540.
* beta-Alanine => Pantothenate. ATP + (R)-Pantoate + beta-Alanine <=> AMP + Diphosphate + Pantothenate (R02473, EC 6.3.2.1). Catalysed by pantoate--beta-alanine ligase: panC (OYE22_18265).
* L-Aspartate => beta-Alanine. L-Aspartate <=> beta-Alanine + CO2 (R00489, EC 4.1.1.15). Catalysed by glutamate decarboxylase: OYE22_17325.
* 5,6-Dihydrouracil <=> 3-Ureidopropionate. 5,6-Dihydrouracil + H2O <=> 3-Ureidopropionate (R02269, EC 3.5.2.2). Catalysed by dihydropyrimidinase: hydA (OYE22_05365).
* 3-Ureidopropionate <=> beta-Alanine. 3-Ureidopropionate + H2O <=> beta-Alanine + CO2 + Ammonia (R00905, EC 3.5.1.6). Catalysed by beta-ureidopropionase: OYE22_05375.
* 3-Aminopropanal => beta-Alanine. 3-Aminopropanal + NAD+ + H2O <=> beta-Alanine + NADH + H+ (R00904, EC 1.2.1.3). Catalysed by aldehyde dehydrogenase (NAD+): OYE22_00345, OYE22_05055, OYE22_18050, OYE22_20845.
* 4-Aminobutyraldehyde => 4-Aminobutanoate. 4-Aminobutyraldehyde + NAD+ + H2O <=> 4-Aminobutanoate + NADH + H+ (R02549, EC 1.2.1.3). Catalysed by aldehyde dehydrogenase (NAD+): OYE22_00345, OYE22_05055, OYE22_18050, OYE22_20845.
* 1,3-Diaminopropane => 3-Aminopropanal. 1,3-Diaminopropane + Oxygen + H2O <=> 3-Aminopropanal + Ammonia + Hydrogen peroxide (R03139, EC 1.4.3.21). Catalysed by primary-amine oxidase: OYE22_04945.

Compounds on the reference map, across all species:
Acetyl-CoA; L-Aspartate; Malonyl-CoA; beta-Alanine; Propanoyl-CoA; Uracil; L-Histidine; 3-Oxopropanoate; Spermidine; 4-Aminobutanoate; Malonate; Carnosine; 5,6-Dihydrouracil; 4-Aminobutyraldehyde; Spermine; Propynoate; Pantothenate; Propenoyl-CoA; 1,3-Diaminopropane; 3-Hydroxypropanoate; N-Acetyl-beta-alanine; beta-Alanyl-N(pi)-methyl-L-histidine; beta-Alanyl-CoA; 3-Ureidopropionate; D-4'-Phosphopantothenate; Quinolinate; beta-Alanyl-L-arginine; beta-Alanyl-L-lysine; 3-Aminopropanal; 3-Hydroxypropionyl-CoA; beta-Nitropropanoate; 3-Aminopropiononitrile

This pathway is beta-Alanine metabolism - Streptomyces sp. 71268.
KEGG pathway strz00410
Class: Metabolism > Metabolism of other amino acids

Related pathways:
* Fatty acid biosynthesis; Pyrimidine metabolism; Alanine, aspartate and glutamate metabolism; Arginine and proline metabolism; Cyanoamino acid metabolism; Propanoate metabolism; Pantothenate and CoA biosynthesis
